Path2Models BMID000000141542: Chlorocyclohexane and chlorobenzene degradation
Organism: Brucella suis (strain ATCC 23445 / NCTC 10510)
6 reactions and 5 genes.
The model assigns no subsystems; reactions are grouped by the KEGG pathway of their KEGG reaction, so a group may be only a fragment of its pathway. Arrows are two-way because the pipeline did not curate directions.

1. Chloroacetic acid halidohydrolase, EC 3.8.1.10, 3.8.1.2, 3.8.1.3, 3.8.1.9
   H(+) + glycolate + Cl(-) <-> chloroacetate + H2O  (intracellular)
   Genes: BSUIS_A0520 or BSUIS_A0593 or MetaCyc_GJIC_588_MONOMER
   KEGG R05287

2. R05406, EC 1.13.11.2
   H(+) + 5-Chloro-2-hydroxymuconic semialdehyde <-> 4-chlorocatechol + dioxygen  (intracellular)
   Genes: BSUIS_B1390
   KEGG R05406

3. R04258, EC 1.13.11.1
   2 H(+) + 3-chloro-cis,cis-muconate(2-) <-> 4-chlorocatechol + dioxygen  (intracellular)
   KEGG R04258

4. benzene,NADH:oxygene 1,2-oxidoreductase, EC 1.14.12.3
   H(+) + NADH(2-) + benzene + dioxygen <-> cis-1,2-dihydrobenzene-1,2-diol + NAD(+)  (intracellular)
   Genes: BSUIS_B0721
   KEGG R03543

5. R05446, EC 1.14.13.-
   H2O + Cl(-) + 5-chlorohydroxyquinol + 2 NAD(+) <-> H(+) + 2 NADH(2-) + 2,5-dichloro-p-quinol + dioxygen  (intracellular)
   Genes: BSUIS_B0721
   KEGG R05446

6. 2-Chloro-2,5-dihydro-5-oxofuran-2-acetate lyase (decyclizing), EC 5.5.1.7
   H(+) + 3-chloro-cis,cis-muconate(2-) <-> (2-chloro-5-oxo-2,5-dihydro-2-furyl)acetate  (intracellular)
   KEGG R04259

Genes: BSUIS_A0520, BSUIS_A0593, MetaCyc_GJIC_588_MONOMER, BSUIS_B0721, BSUIS_B1390